Pentose phosphate pathway in Lactobacillus taiwanensis
Subsystem of Lactobacillus taiwanensis strain 609r (Tjmoutinho/Lactobacillus), a genome-scale metabolic model of Lactobacillus taiwanensis. It holds 14 reactions and 13 genes.
The model file names no subsystems; reactions are grouped by the subsystem or pathway that their identifiers have in BiGG, VMH, KEGG or MetaCyc, so a group may be only a fragment of its pathway.

1. ATP:D-ribose 5-phosphotransferase (rxn00772_c), EC 2.7.1.15
   ATP + D-Ribose <=> ADP + H+ + ribose-5-phosphate  (cytosol)
   Genes: 508451_._4_._peg_._1925

2. ATP:D-ribose-5-phosphate diphosphotransferase (rxn00770_c), EC 2.7.6.1
   ATP + ribose-5-phosphate <=> AMP + H+ + PRPP  (cytosol)
   Genes: 508451_._4_._peg_._1265 or 508451_._4_._peg_._1866

3. D-Ribose 1,5-phosphomutase (rxn00778_c), EC 5.4.2.2, 5.4.2.7
   Ribose 1-phosphate <=> ribose-5-phosphate  (cytosol)
   Genes: 508451_._4_._peg_._1270

4. ATP:2-dehydro-3-deoxy-D-gluconate 6-phosphotransferase (rxn01123_c), EC 2.7.1.178, 2.7.1.45
   ATP + 2-keto-3-deoxygluconate <=> ADP + H+ + 2-Keto-3-deoxy-6-phosphogluconate  (cytosol)
   Genes: 508451_._4_._peg_._2051

5. ATP:(R)-glycerate 2-phosphotransferase (rxn08647_c), EC 2.7.1.-, 2.7.1.165, 2.7.1.31
   ATP + Glycerate <=> ADP + H+ + 2-Phospho-D-glycerate  (cytosol)
   Genes: 508451_._4_._peg_._1128

6. Deoxyribokinase (rxn01987_c), EC 2.7.1.15
   ADP + H+ + deoxyribose-5-phosphate <=> ATP + Thyminose  (cytosol)
   Genes: 508451_._4_._peg_._1925

7. ATP:D-Gluconate 6-phosphotransferase (rxn01275_c), EC 2.7.1.12
   ATP + GLCN <=> ADP + H+ + 6-Phospho-D-gluconate  (cytosol)
   Genes: 508451_._4_._peg_._928 or 508451_._4_._peg_._928

8. 6-Phospho-D-gluconate:NADP+ 2-oxidoreductase (decarboxylating) (rxn01115_c), EC 1.1.1.351, 1.1.1.44
   NADP + 6-Phospho-D-gluconate => NADPH + CO2 + D-Ribulose5-phosphate  (cytosol)
   Genes: 508451_._4_._peg_._1746

9. D-Ribulose-5-phosphate 3-epimerase (rxn01116_c), EC 5.1.3.1
   D-Ribulose5-phosphate <=> D-Xylulose5-phosphate  (cytosol)
   Genes: 508451_._4_._peg_._587 or 508451_._4_._peg_._75

10. D-Xylulose 5-phosphate D-glyceraldehyde-3-phosphate-lyase (adding phosphate; acetyl-phosphate-forming) (rxn01187_c), EC 4.1.2.22, 4.1.2.9
   Phosphate + D-Xylulose5-phosphate => H2O + Glyceraldehyde3-phosphate + Acetylphosphate  (cytosol)
   Genes: 508451_._4_._peg_._2221

11. Sedoheptulose-7-phosphate:D-glyceraldehyde-3-phosphate glycolaldehyde transferase (rxn01200_c), EC 2.2.1.1
   Glyceraldehyde3-phosphate + Sedoheptulose7-phosphate => ribose-5-phosphate + D-Xylulose5-phosphate  (cytosol)

12. D-ribose-5-phosphate aldose-ketose-isomerase (rxn00777_c), EC 5.3.1.6
   D-Ribulose5-phosphate => ribose-5-phosphate  (cytosol)

13. beta-D-Glucose-6-phosphate:NADP+ 1-oxoreductase (rxn01975_c), EC 1.1.1.49
   NADP + beta-D-Glucose 6-phosphate <=> NADPH + H+ + 6-phospho-D-glucono-1-5-lactone  (cytosol)
   Genes: 508451_._4_._peg_._1041

14. 6-Phospho-D-glucono-1,5-lactone lactonohydrolase (rxn01476_c), EC 3.1.1.31
   H2O + 6-phospho-D-glucono-1-5-lactone => H+ + 6-Phospho-D-gluconate  (cytosol)
   Genes: 508451_._4_._peg_._1553